A KEGG organism pathway
Organism: Thermotoga maritima Tma100 (Prokaryotes > Bacteria > Thermotogota > Thermotoga)
The steps and any description are KEGG's general ones. This genome's genes are matched to them by orthology.

[Reaction sequence 1]
1. Acetyl-[acyl-carrier protein] + Malonyl-[acyl-carrier protein] => Acetoacetyl-[acp]. Acetyl-[acyl-carrier protein] + Malonyl-[acyl-carrier protein] <=> Acetoacetyl-[acp] + CO2 + Acyl-carrier protein (R04355, EC 2.3.1.179). Catalysed by 3-oxoacyl-[acyl-carrier-protein] synthase II: THMB_0821.
2. Acetoacetyl-[acp] => (3R)-3-Hydroxybutanoyl-[acyl-carrier protein]. (3R)-3-Hydroxybutanoyl-[acyl-carrier protein] + NADP+ <=> Acetoacetyl-[acp] + NADPH + H+ (R04533, EC 1.1.1.100). Catalysed by 3-oxoacyl-[acyl-carrier protein] reductase: THMB_1194, THMB_1766.
3. (3R)-3-Hydroxybutanoyl-[acyl-carrier protein] => But-2-enoyl-[acyl-carrier protein]. (3R)-3-Hydroxybutanoyl-[acyl-carrier protein] <=> But-2-enoyl-[acyl-carrier protein] + H2O (R04428, EC 4.2.1.59). Catalysed by 3-hydroxyacyl-[acyl-carrier-protein] dehydratase: THMB_0820.
4. But-2-enoyl-[acyl-carrier protein] => Butyryl-[acp]. Butyryl-[acp] + NAD+ <=> But-2-enoyl-[acyl-carrier protein] + NADH + H+ (R04429, EC 1.3.1.9). Catalysed by enoyl-[acyl-carrier protein] reductase II: THMB_0819.
5. Butyryl-[acp] + Malonyl-[acyl-carrier protein] => 3-Oxohexanoyl-[acp]. Butyryl-[acp] + Malonyl-[acyl-carrier protein] <=> 3-Oxohexanoyl-[acp] + CO2 + Acyl-carrier protein (R04952, EC 2.3.1.179). Catalysed by 3-oxoacyl-[acyl-carrier-protein] synthase II: THMB_0821.
6. 3-Oxohexanoyl-[acp] => (3R)-3-Hydroxyhexanoyl-[acyl-carrier protein]. (3R)-3-Hydroxyhexanoyl-[acyl-carrier protein] + NADP+ <=> 3-Oxohexanoyl-[acp] + NADPH + H+ (R04953, EC 1.1.1.100). Catalysed by 3-oxoacyl-[acyl-carrier protein] reductase: THMB_1194, THMB_1766.
7. (3R)-3-Hydroxyhexanoyl-[acyl-carrier protein] => trans-Hex-2-enoyl-[acp]. (3R)-3-Hydroxyhexanoyl-[acyl-carrier protein] <=> trans-Hex-2-enoyl-[acp] + H2O (R04954, EC 4.2.1.59). Catalysed by 3-hydroxyacyl-[acyl-carrier-protein] dehydratase: THMB_0820.
8. trans-Hex-2-enoyl-[acp] => Hexanoyl-[acp]. Hexanoyl-[acp] + NAD+ <=> trans-Hex-2-enoyl-[acp] + NADH + H+ (R04955, EC 1.3.1.9). Catalysed by enoyl-[acyl-carrier protein] reductase II: THMB_0819.
9. Hexanoyl-[acp] + Malonyl-[acyl-carrier protein] => 3-Oxooctanoyl-[acp]. Hexanoyl-[acp] + Malonyl-[acyl-carrier protein] <=> 3-Oxooctanoyl-[acp] + CO2 + Acyl-carrier protein (R04957, EC 2.3.1.179). Catalysed by 3-oxoacyl-[acyl-carrier-protein] synthase II: THMB_0821.
10. 3-Oxooctanoyl-[acp] => (3R)-3-Hydroxyoctanoyl-[acyl-carrier protein]. (3R)-3-Hydroxyoctanoyl-[acyl-carrier protein] + NADP+ <=> 3-Oxooctanoyl-[acp] + NADPH + H+ (R04536, EC 1.1.1.100). Catalysed by 3-oxoacyl-[acyl-carrier protein] reductase: THMB_1194, THMB_1766.
11. (3R)-3-Hydroxyoctanoyl-[acyl-carrier protein] => trans-Oct-2-enoyl-[acp]. (3R)-3-Hydroxyoctanoyl-[acyl-carrier protein] <=> trans-Oct-2-enoyl-[acp] + H2O (R04537, EC 4.2.1.59). Catalysed by 3-hydroxyacyl-[acyl-carrier-protein] dehydratase: THMB_0820.
12. trans-Oct-2-enoyl-[acp] => Octanoyl-[acp]. Octanoyl-[acp] + NAD+ <=> trans-Oct-2-enoyl-[acp] + NADH + H+ (R04958, EC 1.3.1.9). Catalysed by enoyl-[acyl-carrier protein] reductase II: THMB_0819.
13. Octanoyl-[acp] + Malonyl-[acyl-carrier protein] => 3-Oxodecanoyl-[acp]. Octanoyl-[acp] + Malonyl-[acyl-carrier protein] <=> 3-Oxodecanoyl-[acp] + CO2 + Acyl-carrier protein (R04960, EC 2.3.1.179). Catalysed by 3-oxoacyl-[acyl-carrier-protein] synthase II: THMB_0821.
14. 3-Oxodecanoyl-[acp] => (3R)-3-Hydroxydecanoyl-[acyl-carrier protein]. (3R)-3-Hydroxydecanoyl-[acyl-carrier protein] + NADP+ <=> 3-Oxodecanoyl-[acp] + NADPH (R04534, EC 1.1.1.100). Catalysed by 3-oxoacyl-[acyl-carrier protein] reductase: THMB_1194, THMB_1766.
15. (3R)-3-Hydroxydecanoyl-[acyl-carrier protein] => trans-Dec-2-enoyl-[acp]. (3R)-3-Hydroxydecanoyl-[acyl-carrier protein] <=> trans-Dec-2-enoyl-[acp] + H2O (R04535, EC 4.2.1.59). Catalysed by 3-hydroxyacyl-[acyl-carrier-protein] dehydratase: THMB_0820.
16. trans-Dec-2-enoyl-[acp] => Decanoyl-[acp]. Decanoyl-[acp] + NAD+ <=> trans-Dec-2-enoyl-[acp] + NADH + H+ (R04961, EC 1.3.1.9). Catalysed by enoyl-[acyl-carrier protein] reductase II: THMB_0819.
17. Decanoyl-[acp] + Malonyl-[acyl-carrier protein] => 3-Oxododecanoyl-[acp]. Decanoyl-[acp] + Malonyl-[acyl-carrier protein] <=> 3-Oxododecanoyl-[acp] + CO2 + Acyl-carrier protein (R04963, EC 2.3.1.179). Catalysed by 3-oxoacyl-[acyl-carrier-protein] synthase II: THMB_0821.
18. 3-Oxododecanoyl-[acp] => (3R)-3-Hydroxydodecanoyl-[acyl-carrier protein]. (3R)-3-Hydroxydodecanoyl-[acyl-carrier protein] + NADP+ <=> 3-Oxododecanoyl-[acp] + NADPH + H+ (R04964, EC 1.1.1.100). Catalysed by 3-oxoacyl-[acyl-carrier protein] reductase: THMB_1194, THMB_1766.
19. (3R)-3-Hydroxydodecanoyl-[acyl-carrier protein] => trans-Dodec-2-enoyl-[acp]. (3R)-3-Hydroxydodecanoyl-[acyl-carrier protein] <=> trans-Dodec-2-enoyl-[acp] + H2O (R04965, EC 4.2.1.59). Catalysed by 3-hydroxyacyl-[acyl-carrier-protein] dehydratase: THMB_0820.
20. trans-Dodec-2-enoyl-[acp] => Dodecanoyl-[acyl-carrier protein]. Dodecanoyl-[acyl-carrier protein] + NAD+ <=> trans-Dodec-2-enoyl-[acp] + NADH + H+ (R04724, EC 1.3.1.9). Catalysed by enoyl-[acyl-carrier protein] reductase II: THMB_0819.
21. Dodecanoyl-[acyl-carrier protein] + Malonyl-[acyl-carrier protein] => 3-Oxotetradecanoyl-[acp]. Dodecanoyl-[acyl-carrier protein] + Malonyl-[acyl-carrier protein] <=> 3-Oxotetradecanoyl-[acp] + CO2 + Acyl-carrier protein (R04726, EC 2.3.1.179). Catalysed by 3-oxoacyl-[acyl-carrier-protein] synthase II: THMB_0821.
22. 3-Oxotetradecanoyl-[acp] => (3R)-3-Hydroxytetradecanoyl-[acyl-carrier protein]. (3R)-3-Hydroxytetradecanoyl-[acyl-carrier protein] + NADP+ <=> 3-Oxotetradecanoyl-[acp] + NADPH + H+ (R04566, EC 1.1.1.100). Catalysed by 3-oxoacyl-[acyl-carrier protein] reductase: THMB_1194, THMB_1766.
23. (3R)-3-Hydroxytetradecanoyl-[acyl-carrier protein] => trans-Tetradec-2-enoyl-[acp]. (3R)-3-Hydroxytetradecanoyl-[acyl-carrier protein] <=> trans-Tetradec-2-enoyl-[acp] + H2O (R04568, EC 4.2.1.59). Catalysed by 3-hydroxyacyl-[acyl-carrier-protein] dehydratase: THMB_0820.
24. trans-Tetradec-2-enoyl-[acp] => Tetradecanoyl-[acp]. Tetradecanoyl-[acp] + NAD+ <=> trans-Tetradec-2-enoyl-[acp] + NADH + H+ (R04966, EC 1.3.1.9). Catalysed by enoyl-[acyl-carrier protein] reductase II: THMB_0819.
25. Tetradecanoyl-[acp] + Malonyl-[acyl-carrier protein] => 3-Oxohexadecanoyl-[acp]. Tetradecanoyl-[acp] + Malonyl-[acyl-carrier protein] <=> 3-Oxohexadecanoyl-[acp] + CO2 + Acyl-carrier protein (R04968, EC 2.3.1.179). Catalysed by 3-oxoacyl-[acyl-carrier-protein] synthase II: THMB_0821.
26. 3-Oxohexadecanoyl-[acp] => (3R)-3-Hydroxypalmitoyl-[acyl-carrier protein]. (3R)-3-Hydroxypalmitoyl-[acyl-carrier protein] + NADP+ <=> 3-Oxohexadecanoyl-[acp] + NADPH + H+ (R04543, EC 1.1.1.100). Catalysed by 3-oxoacyl-[acyl-carrier protein] reductase: THMB_1194, THMB_1766.
27. (3R)-3-Hydroxypalmitoyl-[acyl-carrier protein] => trans-Hexadec-2-enoyl-[acp]. (3R)-3-Hydroxypalmitoyl-[acyl-carrier protein] <=> trans-Hexadec-2-enoyl-[acp] + H2O (R04544, EC 4.2.1.59). Catalysed by 3-hydroxyacyl-[acyl-carrier-protein] dehydratase: THMB_0820.
28. trans-Hexadec-2-enoyl-[acp] => Hexadecanoyl-[acp]. Hexadecanoyl-[acp] + NAD+ <=> trans-Hexadec-2-enoyl-[acp] + NADH + H+ (R04969, EC 1.3.1.9). Catalysed by enoyl-[acyl-carrier protein] reductase II: THMB_0819.

[Further reactions]
* Malonyl-CoA => Malonyl-[acyl-carrier protein]. Malonyl-CoA + Acyl-carrier protein <=> CoA + Malonyl-[acyl-carrier protein] (R01626, EC 2.3.1.39). Catalysed by [acyl-carrier-protein] S-malonyltransferase: THMB_0817.
* Hexadecanoyl-[acp] => 3-Oxostearoyl-[acp]. Hexadecanoyl-[acp] + Malonyl-[acyl-carrier protein] <=> 3-Oxostearoyl-[acp] + Acyl-carrier protein + CO2 (R07762, EC 2.3.1.179). Catalysed by 3-oxoacyl-[acyl-carrier-protein] synthase II: THMB_0821.
* 3-Oxostearoyl-[acp] => (3R)-3-Hydroxyoctadecanoyl-[acyl-carrier protein]. 3-Oxostearoyl-[acp] + NADPH + H+ <=> (3R)-3-Hydroxyoctadecanoyl-[acyl-carrier protein] + NADP+ (R07763, EC 1.1.1.100). Catalysed by 3-oxoacyl-[acyl-carrier protein] reductase: THMB_1194, THMB_1766.
* (3R)-3-Hydroxyoctadecanoyl-[acyl-carrier protein] => (2E)-Octadecenoyl-[acp]. (3R)-3-Hydroxyoctadecanoyl-[acyl-carrier protein] <=> (2E)-Octadecenoyl-[acp] + H2O (R07764, EC 2.3.1.-, 4.2.1.-). Catalysed by 3-hydroxyacyl-[acyl-carrier-protein] dehydratase: THMB_0820.
* (2E)-Octadecenoyl-[acp] => Octadecanoyl-[acyl-carrier protein]. (2E)-Octadecenoyl-[acp] + NADH + H+ <=> Octadecanoyl-[acyl-carrier protein] + NAD+ (R07765, EC 1.3.1.9). Catalysed by enoyl-[acyl-carrier protein] reductase II: THMB_0819.

This pathway is Fatty acid metabolism - Thermotoga maritima Tma100.
KEGG pathway tmq01212
Class: Pathway map

[Modules complete in this genome]
* Fatty acid biosynthesis, elongation (M00083)
